AUG15_reduced_model_CF_ZeLa_P2_Bio148 (LewisLabUCSD/iCHO3K): genome-scale metabolic model of an organism or community that the file does not name
File AUG15_reduced_model_CF_ZeLa_P2_Bio148.mat in the GitHub repository LewisLabUCSD/iCHO3K.

The model has 4714 reactions, 3120 metabolites and 2293 genes. Metabolites by compartment: cytosol 1027, mitochondrion 669, endoplasmic reticulum 380, peroxisome 331, extracellular space 263, lysosome 211, Golgi apparatus 180, nucleus 58, mitochondrial intermembrane space 1.

Subsystems (reactions, genes):
- FATTY ACID METABOLISM: 1278, 122
- TRANSPORT, EXTRACELLULAR: 873, 202
- TRANSPORT, MITOCHONDRIAL: 282, 62
- CHOLESTEROL METABOLISM: 181, 33
- NUCLEOTIDE METABOLISM: 161, 160
- TRANSPORT, ENDOPLASMIC RETICULAR: 108, 32
- UNASSIGNED: 105, 526
- EXTRACELLULAR EXCHANGE: 97, 0
- KERATAN SULFATE METABOLISM: 75, 12
- N-GLYCAN METABOLISM: 73, 66
- GLYCEROPHOSPHOLIPID METABOLISM: 73, 118
- EXCHANGE/DEMAND/SINK: 64, 30
- TRANSPORT, PEROXISOMAL: 62, 28
- TRANSPORT, LYSOSOMAL: 60, 36
- KERATAN SULFATE SYNTHESIS: 59, 23
- BILE ACID SYNTHESIS: 55, 43
- INOSITOL PHOSPHATE METABOLISM: 50, 103
- SPHINGOLIPID METABOLISM: 47, 98
- CHONDROITIN SULFATE DEGRADATION: 44, 13
- CHONDROITIN SYNTHESIS: 44, 40
- EICOSANOID METABOLISM: 42, 36
- GLYCOLYSIS/GLUCONEOGENESIS: 41, 87
- FOLATE METABOLISM: 36, 10
- PURINE METABOLISM: 35, 29
- GLYCOSPHINGOLIPID METABOLISM: 35, 45
- TRANSPORT, GOLGI APPARATUS: 33, 25
- VALINE, LEUCINE, AND ISOLEUCINE METABOLISM: 31, 39
- PENTOSE PHOSPHATE PATHWAY: 28, 29
- TRANSPORT, NUCLEAR: 28, 2
- PYRIMIDINE METABOLISM: 28, 31
- ARGININE AND PROLINE METABOLISM: 27, 25
- HEPARAN SULFATE DEGRADATION: 27, 8
- NAD METABOLISM: 25, 38
- TRYPTOPHAN METABOLISM: 24, 29
- PHOSPHATIDYLINOSITOL PHOSPHATE METABOLISM: 23, 25
- METHIONINE AND CYSTEINE METABOLISM: 21, 26
- AMINOSUGAR METABOLISM: 21, 18
- PYRUVATE METABOLISM: 21, 32
- CITRIC ACID CYCLE: 19, 27
- UBIQUINONE AND OTHER TERPENOID-QUINONE SYNTHESIS: 19, 7
- FRUCTOSE AND MANNOSE METABOLISM: 19, 25
- COA METABOLISM: 19, 13
- TYROSINE METABOLISM: 18, 32
- GLUTATHIONE METABOLISM: 17, 20
- UREA CYCLE: 16, 23
- GLYCINE, SERINE, ALANINE AND THREONINE METABOLISM: 14, 17
- TETRAHYDROBIOPTERIN METABOLISM: 14, 6
- PORPHYRIN METABOLISM: 13, 14
- ARACHIDONIC ACID METABOLISM: 11, 15
- PHENYLALANINE METABOLISM: 10, 28
- VITAMIN B6 METABOLISM: 10, 5
- GALACTOSE METABOLISM: 10, 17
- GLUTAMATE METABOLISM: 9, 13
- O-GLYCAN SYNTHESIS: 9, 28
- PROTEIN ASSEMBLY: 9, 19
- STARCH AND SUCROSE METABOLISM: 9, 9
- GLYCEROLIPID METABOLISM: 9, 20
- PROPANOATE METABOLISM: 9, 17
- LYSINE METABOLISM: 8, 9
- ALANINE AND ASPARTATE METABOLISM: 7, 7
- BETA-ALANINE METABOLISM: 7, 17
- STEROID METABOLISM: 7, 14
- BIOMASS: 6, 60
- SQUALENE AND CHOLESTEROL SYNTHESIS: 6, 7
- BLOOD GROUP SYNTHESIS: 6, 13
- C5-BRANCHED DIBASIC ACID METABOLISM: 6, 4
- GLYOXYLATE AND DICARBOXYLATE METABOLISM: 5, 7
- VITAMIN B2 METABOLISM: 5, 5
- HYALURONAN METABOLISM: 5, 9
- GLYCOSYLPHOSPHATIDYLINOSITOL-ANCHOR BIOSYNTHESIS: 5, 5
- INTRACELLULAR SOURCE/SINK: 5, 0
- OXIDATIVE PHOSPHORYLATION: 4, 43
- VITAMIN A METABOLISM: 4, 4
- TAURINE AND HYPOTAURINE METABOLISM: 4, 5
- R GROUP SYNTHESIS: 4, 0
- PROTEIN MODIFICATION: 3, 199
- BUTANOATE METABOLISM: 3, 8
- NUCLEOTIDE SALVAGE PATHWAY: 3, 2
- CARNITINE SHUTTLE: 3, 2
- D-ALANINE METABOLISM: 3, 3
- ROS DETOXIFICATION: 3, 2
- PENTOSE AND GLUCURONATE INTERCONVERSIONS: 2, 2
- GLYCAN AND GLYCOSAMINOGLYCAN METABOLISM: 2, 4
- THIAMINE METABOLISM: 2, 1
- ASCORBATE AND ALDARATE METABOLISM: 2, 3
- ANDROGEN AND ESTROGEN SYNTHESIS AND METABOLISM: 2, 7
- SELENOAMINO ACID METABOLISM: 2, 1
- CYTOCHROME METABOLISM: 2, 9
- PROTEIN DEGRADATION: 2, 0
- INTRACELLULAR DEMAND: 2, 0
- METHIONINE METABOLISM: 1, 3
- AMINO ACID DERIVATIVE: 1, 3
- CYSTEINE METABOLISM: 1, 1
- FATTY ACID OXIDATION: 1, 3